A KEGG organism pathway
Organism: Sporosarcina jeotgali (Prokaryotes > Bacteria > Bacilli > Sporosarcina)
The steps and any description are KEGG's general ones. This genome's genes are matched to them by orthology.
Only part of this genome's gene assignments is listed here.

## Reaction sequence 1 (genes listed for only part of it)
(1) Pyruvate => (S)-2-Acetolactate. (S)-2-Acetolactate + CO2 <=> 2 Pyruvate (R00226, EC 2.2.1.6). Catalysed by acetolactate synthase I/III small subunit: ilvN (PGH26_03170).
(2) (S)-2-Acetolactate <=> 3-Hydroxy-3-methyl-2-oxobutanoic acid (R05071, EC 1.1.1.86). Catalysed by ketol-acid reductoisomerase: ilvC (PGH26_03175).
(3) 3-Hydroxy-3-methyl-2-oxobutanoic acid => (R)-2,3-Dihydroxy-3-methylbutanoate. (R)-2,3-Dihydroxy-3-methylbutanoate + NADP+ <=> 3-Hydroxy-3-methyl-2-oxobutanoic acid + NADPH + H+ (R04440, EC 1.1.1.86). Catalysed by ketol-acid reductoisomerase: ilvC.
- Alternative to steps 2-3: (S)-2-Acetolactate => (R)-2,3-Dihydroxy-3-methylbutanoate. (R)-2,3-Dihydroxy-3-methylbutanoate + NADP+ <=> (S)-2-Acetolactate + NADPH + H+ (R04439, EC 1.1.1.86). Catalysed by ketol-acid reductoisomerase: ilvC.
(4) (R)-2,3-Dihydroxy-3-methylbutanoate => 3-Methyl-2-oxobutanoic acid. (R)-2,3-Dihydroxy-3-methylbutanoate <=> 3-Methyl-2-oxobutanoic acid + H2O (R04441, EC 4.2.1.9). Catalysed by dihydroxy-acid dehydratase: ilvD (PGH26_03160).
(5) 3-Methyl-2-oxobutanoic acid <=> L-Valine. Reaction R01214.
(6) New starting compound: 2-Oxobutanoate => (S)-2-Aceto-2-hydroxybutanoate. Pyruvate + 2-Oxobutanoate <=> (S)-2-Aceto-2-hydroxybutanoate + CO2 (R08648, EC 2.2.1.6). Catalysed by acetolactate synthase I/III small subunit: ilvN.
(7) (S)-2-Aceto-2-hydroxybutanoate <=> (R)-3-Hydroxy-3-methyl-2-oxopentanoate (R05069, EC 1.1.1.86). Catalysed by ketol-acid reductoisomerase: ilvC.
(8) (R)-3-Hydroxy-3-methyl-2-oxopentanoate => (R)-2,3-Dihydroxy-3-methylpentanoate. (R)-2,3-Dihydroxy-3-methylpentanoate + NADP+ <=> (R)-3-Hydroxy-3-methyl-2-oxopentanoate + NADPH + H+ (R05068, EC 1.1.1.86). Catalysed by ketol-acid reductoisomerase: ilvC.
(9) (R)-2,3-Dihydroxy-3-methylpentanoate => (S)-3-Methyl-2-oxopentanoic acid. (R)-2,3-Dihydroxy-3-methylpentanoate <=> (S)-3-Methyl-2-oxopentanoic acid + H2O (R05070, EC 4.2.1.9). Catalysed by dihydroxy-acid dehydratase: ilvD.
(10) (S)-3-Methyl-2-oxopentanoic acid <=> L-Isoleucine. Reaction R02199.

## Reaction sequence 2
(1) Oxaloacetate + Acetyl-CoA => Citrate. Citrate + CoA <=> Acetyl-CoA + H2O + Oxaloacetate (R00351, EC 2.3.3.5). Catalysed by 2-methylcitrate synthase: citZ (PGH26_09715).
(2) Citrate => Isocitrate. Citrate <=> cis-Aconitate + H2O (R01325, EC 4.2.1.3). Catalysed by aconitate hydratase A / 2-methylisocitrate dehydratase: acnA (PGH26_07255). Then: Isocitrate <=> cis-Aconitate + H2O (R01900, EC 4.2.1.3). Catalysed by aconitate hydratase A / 2-methylisocitrate dehydratase: acnA. Alternatively: Citrate <=> Isocitrate (R01324, EC 4.2.1.3). Catalysed by aconitate hydratase A / 2-methylisocitrate dehydratase: acnA.
(3) Isocitrate => 2-Oxoglutarate. Isocitrate + NADP+ <=> Oxalosuccinate + NADPH + H+ (R01899, EC 1.1.1.42). Catalysed by isocitrate dehydrogenase: icd (PGH26_09710). Then: Oxalosuccinate <=> 2-Oxoglutarate + CO2 (R00268, EC 1.1.1.42). Catalysed by isocitrate dehydrogenase: icd. Alternatively: Isocitrate + NADP+ <=> 2-Oxoglutarate + CO2 + NADPH + H+ (R00267, EC 1.1.1.42). Catalysed by isocitrate dehydrogenase: icd.

## Reaction sequence 3 (genes listed for only part of it)
(1) 3-Methyl-2-oxobutanoic acid + Acetyl-CoA => alpha-Isopropylmalate. Reaction R01213.
(2) alpha-Isopropylmalate => (2R,3S)-3-Isopropylmalate. alpha-Isopropylmalate <=> 2-Isopropylmaleate + H2O (R03968, EC 4.2.1.33). Catalysed by 3-isopropylmalate/(R)-2-methylmalate dehydratase large subunit: leuC (PGH26_03190); 3-isopropylmalate/(R)-2-methylmalate dehydratase small subunit: leuD (PGH26_03195). Then: (2R,3S)-3-Isopropylmalate <=> 2-Isopropylmaleate + H2O (R04001, EC 4.2.1.33). Catalysed by 3-isopropylmalate/(R)-2-methylmalate dehydratase large subunit: leuC; 3-isopropylmalate/(R)-2-methylmalate dehydratase small subunit: leuD.
(3) (2R,3S)-3-Isopropylmalate => 4-Methyl-2-oxopentanoate. (2R,3S)-3-Isopropylmalate + NAD+ <=> (2S)-2-Isopropyl-3-oxosuccinate + NADH + H+ (R04426, EC 1.1.1.85). Catalysed by 3-isopropylmalate dehydrogenase: leuB (PGH26_03185). Then: 4-Methyl-2-oxopentanoate + CO2 <=> (2S)-2-Isopropyl-3-oxosuccinate (R01652). Non-enzymatic.

## Reaction sequence 4 (genes listed for only part of it)
(1) Pyruvate => (R)-2-Methylmalate. Reaction R07399.
(2) (R)-2-Methylmalate => 2-Methylmaleate. (R)-2-Methylmalate <=> 2-Methylmaleate + H2O (R03896, EC 4.2.1.35). Catalysed by 3-isopropylmalate/(R)-2-methylmalate dehydratase large subunit: leuC; 3-isopropylmalate/(R)-2-methylmalate dehydratase small subunit: leuD.
(3) 2-Methylmaleate => D-erythro-3-Methylmalate. 2-Methylmaleate + H2O <=> D-erythro-3-Methylmalate (R03898, EC 4.2.1.35). Catalysed by 3-isopropylmalate/(R)-2-methylmalate dehydratase large subunit: leuC; 3-isopropylmalate/(R)-2-methylmalate dehydratase small subunit: leuD.
(4) D-erythro-3-Methylmalate => 2-Oxobutanoate. 2-Oxobutanoate + CO2 + NADH + H+ <=> D-erythro-3-Methylmalate + NAD+ (R00994, EC 1.1.1.85). Catalysed by 3-isopropylmalate dehydrogenase: leuB.

## Further reactions
- Links 2-Oxoglutarate + L-Phenylalanine and L-Glutamate + Phenylpyruvate. L-Phenylalanine + 2-Oxoglutarate <=> Phenylpyruvate + L-Glutamate (R00694, EC 2.6.1.1). Catalysed by aspartate aminotransferase: PGH26_05800.
- Links 2-Oxoglutarate + L-Tyrosine and L-Glutamate + 3-(4-Hydroxyphenyl)pyruvate. L-Tyrosine + 2-Oxoglutarate <=> 3-(4-Hydroxyphenyl)pyruvate + L-Glutamate (R00734, EC 2.6.1.1). Catalysed by aspartate aminotransferase: PGH26_05800.
- 2-Oxoglutarate => Succinyl-CoA. 2-Oxoglutarate + CoA + NAD+ <=> Succinyl-CoA + CO2 + NADH + H+ (R08549, EC 1.2.1.105). Catalysed by 2-oxoglutarate dehydrogenase E1 component: PGH26_07915; dihydrolipoyl dehydrogenase: lpdA (PGH26_04250), lpdA (PGH26_06590); 2-oxoglutarate dehydrogenase E2 component (dihydrolipoamide succinyltransferase): odhB (PGH26_07910).
- 2-Oxoadipate => Glutaryl-CoA. 2-Oxoadipate + CoA + NAD+ <=> Glutaryl-CoA + CO2 + NADH + H+ (R01933, EC 1.2.1.-). Catalysed by dihydrolipoyl dehydrogenase: lpdA; 2-oxoglutarate dehydrogenase E2 component (dihydrolipoamide succinyltransferase): odhB.
- Pyruvate => Acetyl-CoA. Pyruvate + CoA + NAD+ <=> Acetyl-CoA + CO2 + NADH + H+ (R00209, EC 1.2.1.104). Catalysed by pyruvate dehydrogenase E1 component subunit alpha: pdhA (PGH26_04235); pyruvate dehydrogenase E1 component subunit beta: PGH26_04240; dihydrolipoyl dehydrogenase: lpdA.
- 3-Methyl-2-oxobutanoic acid => 2-Methylpropanoyl-CoA. 3-Methyl-2-oxobutanoic acid + CoA + NAD+ <=> 2-Methylpropanoyl-CoA + CO2 + NADH + H+ (R01210, EC 1.2.1.25). Catalysed by dihydrolipoyl dehydrogenase: lpdA.
- (S)-3-Methyl-2-oxopentanoic acid => (S)-2-Methylbutanoyl-CoA. (S)-3-Methyl-2-oxopentanoic acid + CoA + NAD+ <=> (S)-2-Methylbutanoyl-CoA + CO2 + NADH + H+ (R03171, EC 1.2.1.25). Catalysed by dihydrolipoyl dehydrogenase: lpdA.
- Oxaloacetate <=> L-Aspartate. L-Aspartate + 2-Oxoglutarate <=> Oxaloacetate + L-Glutamate (R00355, EC 2.6.1.1). Catalysed by aspartate aminotransferase: PGH26_05800.
- alpha-Isopropylmalate => (2R,3S)-3-Isopropylmalate. (2R,3S)-3-Isopropylmalate <=> alpha-Isopropylmalate (R10170, EC 4.2.1.33). Catalysed by 3-isopropylmalate/(R)-2-methylmalate dehydratase large subunit: leuC; 3-isopropylmalate/(R)-2-methylmalate dehydratase small subunit: leuD.
- (2R,3S)-3-Isopropylmalate => 4-Methyl-2-oxopentanoate. (2R,3S)-3-Isopropylmalate + NAD+ <=> 4-Methyl-2-oxopentanoate + CO2 + NADH + H+ (R10052, EC 1.1.1.85). Catalysed by 3-isopropylmalate dehydrogenase: leuB.
- 4-Methyl-2-oxopentanoate => 3-Methylbutanoyl-CoA. 4-Methyl-2-oxopentanoate + CoA + NAD+ <=> 3-Methylbutanoyl-CoA + CO2 + NADH + H+ (R01651, EC 1.2.1.25). Catalysed by dihydrolipoyl dehydrogenase: lpdA.
- 2-(2'-Methylthio)ethylmalic acid <=> 3-(2'-Methylthio)ethylmalic acid (R08620, EC 4.2.1.170). Catalysed by 3-isopropylmalate/(R)-2-methylmalate dehydratase large subunit: leuC.
- 2-(3'-Methylthio)propylmalic acid <=> 3-(3'-Methylthio)propylmalic acid (R08624, EC 4.2.1.170). Catalysed by 3-isopropylmalate/(R)-2-methylmalate dehydratase large subunit: leuC.
- 2-(4'-Methylthio)butylmalic acid <=> 3-(4'-Methylthio)butylmalic acid (R08628, EC 4.2.1.170). Catalysed by 3-isopropylmalate/(R)-2-methylmalate dehydratase large subunit: leuC.
- 2-(5'-Methylthio)pentylmalic acid <=> 3-(5'-Methylthio)pentylmalic acid (R08634, EC 4.2.1.170). Catalysed by 3-isopropylmalate/(R)-2-methylmalate dehydratase large subunit: leuC.
- 2-(6'-Methylthio)hexylmalic acid <=> 3-(6'-Methylthio)hexylmalic acid (R08641, EC 4.2.1.170). Catalysed by 3-isopropylmalate/(R)-2-methylmalate dehydratase large subunit: leuC.
- 2-(7'-Methylthio)heptylmalic acid <=> 3-(7'-Methylthio)heptylmalic acid (R08645, EC 4.2.1.170). Catalysed by 3-isopropylmalate/(R)-2-methylmalate dehydratase large subunit: leuC.

The pathway described above: 2-Oxocarboxylic acid metabolism - Sporosarcina jeotgali
KEGG pathway sjt01210
Class: Pathway map

## Modules complete in this genome
- Valine/isoleucine biosynthesis, pyruvate => valine / 2-oxobutanoate => isoleucine (M00019)
- Citrate cycle, first carbon oxidation, oxaloacetate => 2-oxoglutarate (M00010)
- Citrate cycle, second carbon oxidation, 2-oxoglutarate => oxaloacetate (M00011)
- Leucine biosynthesis, 2-oxoisovalerate => 2-oxoisocaproate (M00432)
